Pathway: Metabolic pathways - Rhodococcus ruber (part 9 of 10)
KEGG pathway rrz01100
Organism: Rhodococcus ruber (Prokaryotes > Bacteria > Actinomycetota > Rhodococcus)
Derived from the reference map by orthology, which does not show that the pathway is active here.

Further reactions
* Ethanolamine <=> Acetaldehyde. Ethanolamine <=> Acetaldehyde + Ammonia (R00749, EC 4.3.1.7). Catalysed by ethanolamine ammonia-lyase large subunit: CS378_07935; ethanolamine ammonia-lyase small subunit: CS378_07930.
* CDP-diacylglycerol <=> Phosphatidylglycerophosphate. CDP-diacylglycerol + sn-Glycerol 3-phosphate <=> CMP + Phosphatidylglycerophosphate (R01801, EC 2.7.8.5). Catalysed by CDP-diacylglycerol---glycerol-3-phosphate 3-phosphatidyltransferase: pgsA (CS378_01605).
* CDP-diacylglycerol + Phosphatidylglycerol <=> Cardiolipin. Phosphatidylglycerol + CDP-diacylglycerol <=> Cardiolipin + CMP (R02030, EC 2.7.8.41). Catalysed by cardiolipin synthase (CMP-forming): CS378_03835.
* D-Glucose 6-phosphate <=> D-Glucose. ATP + D-Glucose <=> ADP + D-Glucose 6-phosphate (R00299, EC 2.7.1.2). Catalysed by glucokinase: CS378_05125, CS378_12335, CS378_14990.
* D-Glucose 6-phosphate <=> D-Fructose 6-phosphate (R00771, EC 5.3.1.9). Catalysed by glucose-6-phosphate isomerase: CS378_21875.
* D-Glucose 6-phosphate <=> 1D-myo-Inositol 3-phosphate (R07324, EC 5.5.1.4). Catalysed by myo-inositol-1-phosphate synthase: CS378_15475.
* Glutathione <=> Cys-Gly. Glutathione + H2O <=> Cys-Gly + L-Glutamate (R00494, EC 3.4.19.13). Catalysed by gamma-glutamyltranspeptidase / glutathione hydrolase: ggt (CS378_15370).
* Cys-Gly <=> Glycine + L-Cysteine. Cys-Gly + H2O <=> L-Cysteine + Glycine (R00899, EC 3.4.11.1, 3.4.11.2). Catalysed by leucyl aminopeptidase: CS378_05275; aminopeptidase N: pepN (CS378_00615), pepN (CS378_04560).
* Glutathione <=> (5-L-Glutamyl)-L-amino acid. Glutathione + L-Amino acid <=> Cys-Gly + (5-L-Glutamyl)-L-amino acid (R01262, EC 2.3.2.2). Catalysed by gamma-glutamyltranspeptidase / glutathione hydrolase: ggt.
* R-S-Glutathione <=> R-S-Cysteinylglycine. R-S-Glutathione + H2O <=> R-S-Cysteinylglycine + L-Glutamate (R03916, EC 2.3.2.2). Catalysed by gamma-glutamyltranspeptidase / glutathione hydrolase: ggt.
* R-S-Cysteinylglycine <=> S-Substituted L-cysteine. R-S-Cysteinylglycine + H2O <=> S-Substituted L-cysteine + Glycine (R04951, EC 3.4.11.1, 3.4.11.2). Catalysed by leucyl aminopeptidase: CS378_05275; aminopeptidase N: pepN.
* Glutathione disulfide <=> Glutathione. Hydrogen peroxide + 2 Glutathione <=> Glutathione disulfide + 2 H2O (R00274, EC 1.11.1.9). Catalysed by glutathione peroxidase: CS378_20555.
* L-Fuculose 1-phosphate <=> Glycerone phosphate. L-Fuculose 1-phosphate <=> Glycerone phosphate + (S)-Lactaldehyde (R02262, EC 4.1.2.17). Catalysed by L-fuculose-phosphate aldolase: CS378_20295.
* Nitroalkane <=> Nitrite. Ethylnitronate + Oxygen + Reduced FMN <=> Acetaldehyde + Nitrite + FMN + H2O (R00025, EC 1.13.12.16). Catalysed by nitronate monooxygenase: CS378_05765, CS378_17320.
* Peptide <=> L-Proline. Peptide + H2O <=> L-Proline + Peptide (R00135, EC 3.4.11.5). Catalysed by proline iminopeptidase: pip (CS378_05385).
* 4-Hydroxy-2-oxoglutarate <=> Glyoxylate. 4-Hydroxy-2-oxoglutarate <=> Pyruvate + Glyoxylate (R00470, EC 4.1.3.42). Catalysed by 2-dehydro-3-deoxyphosphogluconate aldolase / (4S)-4-hydroxy-2-oxoglutarate aldolase: CS378_14975.
* L-Asparagine <=> L-Aspartate. ATP + L-Aspartate + L-Glutamine + H2O <=> AMP + Diphosphate + L-Asparagine + L-Glutamate (R00578, EC 6.3.5.4). Catalysed by asparagine synthase (glutamine-hydrolysing): asnB (CS378_05230).
* ITP <=> IMP. ITP + H2O <=> IMP + Diphosphate (R00720, EC 3.6.1.66). Catalysed by XTP/dITP diphosphohydrolase: rdgB; nucleoside triphosphate diphosphatase: CS378_22450.
* ITP <=> IDP. ATP + IDP <=> ADP + ITP (R00722, EC 2.7.4.6). Catalysed by nucleoside-diphosphate kinase: CS378_00865.
* Ethanol <=> Acetaldehyde. Ethanol + NADP+ <=> Acetaldehyde + NADPH + H+ (R00746, EC 1.1.1.2). Catalysed by alcohol dehydrogenase (NADP+): CS378_09235.
* Ethanol <=> Acetaldehyde. Ethanol + NAD+ <=> Acetaldehyde + NADH + H+ (R00754, EC 1.1.1.1). Catalysed by S-(hydroxymethyl)glutathione dehydrogenase / alcohol dehydrogenase: CS378_05535; acetaldehyde dehydrogenase / alcohol dehydrogenase: CS378_03860; alcohol dehydrogenase, propanol-preferring: CS378_07205, CS378_21040.
* Mannitol <=> D-Fructose. Mannitol + NAD+ <=> D-Fructose + NADH + H+ (R00868, EC 1.1.1.67). Catalysed by mannitol 2-dehydrogenase: CS378_23085.
* D-Sorbitol <=> D-Fructose. D-Sorbitol + NAD+ <=> D-Fructose + NADH + H+ (R00875, EC 1.1.1.14). Catalysed by L-iditol 2-dehydrogenase: CS378_23080.
* Dolichyl phosphate D-mannose <=> GDP-mannose + Dolichyl phosphate. GDP-mannose + Dolichyl phosphate <=> GDP + Dolichyl phosphate D-mannose (R01009, EC 2.4.1.83). Catalysed by dolichol-phosphate mannosyltransferase: CS378_03615.
* Butanal <=> Butanoyl-CoA. Butanal + CoA + NAD+ <=> Butanoyl-CoA + NADH + H+ (R01172, EC 1.2.1.10). Catalysed by acetaldehyde dehydrogenase / alcohol dehydrogenase: CS378_03860; acetaldehyde dehydrogenase: CS378_11840, CS378_19555, CS378_23190, CS378_24205.
* O-Acetyl-L-homoserine <=> L-Homocysteine. O-Acetyl-L-homoserine + Hydrogen sulfide <=> L-Homocysteine + Acetate (R01287, EC 2.5.1.49). Catalysed by O-acetylhomoserine (thiol)-lyase: CS378_07240, CS378_13235.
* 5-Methylcytosine <=> Thymine. 5-Methylcytosine + H2O <=> Thymine + Ammonia (R01411, EC 3.5.4.1). Catalysed by cytosine/creatinine deaminase: CS378_02500.
* Cob(I)alamin <=> Cobamide coenzyme. ATP + Cob(I)alamin <=> Triphosphate + Cobamide coenzyme (R01492, EC 2.5.1.17). Catalysed by cob(I)alamin adenosyltransferase: CS378_25210; cob(I)alamin adenosyltransferase: cobO.
* Deoxycytidine <=> dCMP. dCMP + H2O <=> Deoxycytidine + Orthophosphate (R01664, EC 3.1.3.5). Catalysed by 5'-nucleotidase: CS378_17875; 5'-nucleotidase: CS378_09705; 5'/3'-nucleotidase: CS378_09135.
* Pyridoxal <=> Pyridoxamine. Pyridoxamine + H2O + Oxygen <=> Pyridoxal + Ammonia + Hydrogen peroxide (R01710, EC 1.4.3.5). Catalysed by pyridoxamine 5'-phosphate oxidase: pdxH.
* Pyridoxal <=> Pyridoxine. Pyridoxine + Oxygen <=> Pyridoxal + Hydrogen peroxide (R01711, EC 1.4.3.5). Catalysed by pyridoxamine 5'-phosphate oxidase: pdxH.
* (R)-S-Lactoylglutathione <=> (R)-Lactate. (R)-S-Lactoylglutathione + H2O <=> Glutathione + (R)-Lactate (R01736, EC 3.1.2.6). Catalysed by hydroxyacylglutathione hydrolase: CS378_02300.
* O-Acetyl-L-homoserine <=> L-Homoserine. Acetyl-CoA + L-Homoserine <=> CoA + O-Acetyl-L-homoserine (R01776, EC 2.3.1.31). Catalysed by homoserine O-acetyltransferase/O-succinyltransferase: CS378_07245.
* Quinate <=> 3-Dehydroquinate. Quinate + NAD+ <=> 3-Dehydroquinate + NADH + H+ (R01872, EC 1.1.1.24). Catalysed by quinate/shikimate dehydrogenase (NAD+): CS378_00720, CS378_14840.
* O-Acetyl-L-homoserine <=> L-Homocysteine. O-Acetyl-L-homoserine + Thiosulfate + Thioredoxin + H+ <=> L-Homocysteine + Sulfite + Thioredoxin disulfide + Acetate (R02026). Catalysed by cystathionine gamma-synthase: CS378_22695; O-acetylhomoserine (thiol)-lyase: CS378_07240, CS378_13235.
* Imidazole-4-acetaldehyde <=> Imidazole-4-acetate. Imidazole-4-acetaldehyde + NAD+ + H2O <=> Imidazole-4-acetate + NADH + H+ (R04065, EC 1.2.1.3). Catalysed by aldehyde dehydrogenase (NAD+): CS378_04105, CS378_10860, CS378_10900, CS378_12355, CS378_14175, CS378_14350, CS378_20930, CS378_24715.
* Nicotinamide-beta-riboside <=> Nicotinamide. Nicotinamide-beta-riboside + Orthophosphate <=> Nicotinamide + alpha-D-Ribose 1-phosphate (R02294, EC 2.4.2.1). Catalysed by purine-nucleoside phosphorylase: CS378_07090.
* Nicotinamide-beta-riboside <=> Nicotinamide D-ribonucleotide. Nicotinamide D-ribonucleotide + H2O <=> Nicotinamide-beta-riboside + Orthophosphate (R02323, EC 3.1.3.5). Catalysed by 5'-nucleotidase: CS378_17875; 5'-nucleotidase: CS378_09705; 5'/3'-nucleotidase: CS378_09135.
* Nicotinamide D-ribonucleotide <=> NAD+. NAD+ + H2O <=> AMP + Nicotinamide D-ribonucleotide (R00103, EC 3.6.1.22, 3.6.1.9). Catalysed by NAD+ diphosphatase: CS378_06480; nucleoside triphosphate diphosphatase: CS378_22450.
* Nicotinamide D-ribonucleotide <=> NAD+. ATP + Nicotinamide D-ribonucleotide <=> Diphosphate + NAD+ (R00137, EC 2.7.7.18). Catalysed by nicotinate-nucleotide adenylyltransferase: CS378_05825.
* Nicotinamide D-ribonucleotide <=> Nicotinate D-ribonucleotide. Nicotinamide D-ribonucleotide + H2O <=> Nicotinate D-ribonucleotide + Ammonia (R02322, EC 3.5.1.42). Catalysed by nicotinamide-nucleotide amidase: CS378_01610, CS378_21445.
* 2-Dehydro-3-deoxy-L-rhamnonate <=> 2,4-Diketo-3-deoxy-L-fuconate. 2-Dehydro-3-deoxy-L-rhamnonate + NAD+ <=> 2,4-Diketo-3-deoxy-L-fuconate + NADH + H+ (R11339, EC 1.1.1.401). Catalysed by 2-dehydro-3-deoxy-L-rhamnonate dehydrogenase (NAD+): CS378_14855.
* Deoxycytidine <=> Deoxyuridine. Deoxycytidine + H2O <=> Deoxyuridine + Ammonia (R02485, EC 3.5.4.5). Catalysed by cytidine deaminase: CS378_07180.
* Deoxyuridine <=> dUMP. dUMP + H2O <=> Deoxyuridine + Orthophosphate (R02102, EC 3.1.3.5). Catalysed by 5'-nucleotidase: CS378_17875; 5'-nucleotidase: CS378_09705; 5'/3'-nucleotidase: CS378_09135.
* Deoxyuridine <=> Uracil. Deoxyuridine + Orthophosphate <=> Uracil + 2-Deoxy-D-ribose 1-phosphate (R02484, EC 2.4.2.4, 2.4.2.1). Catalysed by thymidine phosphorylase: CS378_07175; purine-nucleoside phosphorylase: CS378_07090.
* beta-D-Fructose 6-phosphate <=> alpha-D-Glucose 6-phosphate. alpha-D-Glucose 6-phosphate <=> beta-D-Fructose 6-phosphate (R02740, EC 5.3.1.9). Catalysed by glucose-6-phosphate isomerase: CS378_21875.
* 2-Deoxy-D-ribose 5-phosphate <=> D-Glyceraldehyde 3-phosphate. 2-Deoxy-D-ribose 5-phosphate <=> D-Glyceraldehyde 3-phosphate + Acetaldehyde (R01066, EC 4.1.2.4). Catalysed by deoxyribose-phosphate aldolase: CS378_08990.
* 3-Oxoacyl-[acyl-carrier protein] <=> (3R)-3-Hydroxyacyl-[acyl-carrier protein]. (3R)-3-Hydroxyacyl-[acyl-carrier protein] + NADP+ <=> 3-Oxoacyl-[acyl-carrier protein] + NADPH + H+ (R02767, EC 1.1.1.100). Catalysed by 3-oxoacyl-[acyl-carrier protein] reductase: CS378_10780, CS378_11515, CS378_11730, CS378_11950, CS378_12245, CS378_12855, CS378_13610, CS378_13675, CS378_14770, CS378_16600, CS378_16955, CS378_19680, CS378_24025.
* UDP-N-acetylmuramoyl-L-alanine <=> UDP-N-acetylmuramoyl-L-alanyl-D-glutamate. ATP + UDP-N-acetylmuramoyl-L-alanine + D-Glutamate <=> ADP + Orthophosphate + UDP-N-acetylmuramoyl-L-alanyl-D-glutamate (R02783, EC 6.3.2.9). Catalysed by UDP-N-acetylmuramoylalanine--D-glutamate ligase: CS378_05000.
* UDP-N-acetylmuramoyl-L-alanyl-gamma-D-glutamyl-L-lysine <=> UDPMurNAc(oyl-L-Ala-D-gamma-Glu-L-Lys-D-Ala-D-Ala). ATP + UDP-N-acetylmuramoyl-L-alanyl-gamma-D-glutamyl-L-lysine + D-Alanyl-D-alanine <=> ADP + Orthophosphate + UDPMurNAc(oyl-L-Ala-D-gamma-Glu-L-Lys-D-Ala-D-Ala) (R04573, EC 6.3.2.10). Catalysed by UDP-N-acetylmuramoyl-tripeptide--D-alanyl-D-alanine ligase: CS378_05010.
* UDPMurNAc(oyl-L-Ala-D-gamma-Glu-L-Lys-D-Ala-D-Ala) <=> MurAc(oyl-L-Ala-D-gamma-Glu-L-Lys-D-Ala-D-Ala)-diphospho-undecaprenol. UDPMurNAc(oyl-L-Ala-D-gamma-Glu-L-Lys-D-Ala-D-Ala) + di-trans,poly-cis-Undecaprenyl phosphate <=> UMP + MurAc(oyl-L-Ala-D-gamma-Glu-L-Lys-D-Ala-D-Ala)-diphospho-undecaprenol (R05629, EC 2.7.8.13). Catalysed by phospho-N-acetylmuramoyl-pentapeptide-transferase: CS378_05005.
* MurAc(oyl-L-Ala-D-gamma-Glu-L-Lys-D-Ala-D-Ala)-diphospho-undecaprenol <=> Undecaprenyl-diphospho-N-acetylmuramoyl-(N-acetylglucosamine)-L-alanyl-gamma-D-glutamyl-L-lysyl-D-alanyl-D-alanine. MurAc(oyl-L-Ala-D-gamma-Glu-L-Lys-D-Ala-D-Ala)-diphospho-undecaprenol + UDP-N-acetyl-alpha-D-glucosamine <=> Undecaprenyl-diphospho-N-acetylmuramoyl-(N-acetylglucosamine)-L-alanyl-gamma-D-glutamyl-L-lysyl-D-alanyl-D-alanine + UDP (R05662, EC 2.4.1.227). Catalysed by UDP-N-acetylglucosamine--N-acetylmuramyl-(pentapeptide) pyrophosphoryl-undecaprenol N-acetylglucosamine transferase: murG, CS378_09840.
* Undecaprenyl-diphospho-N-acetylmuramoyl-(N-acetylglucosamine)-L-alanyl-gamma-D-glutamyl-L-lysyl-D-alanyl-D-alanine <=> Undecaprenyl-diphospho-N-acetylmuramoyl-(N-acetylglucosamine)-L-alanyl-D-isoglutaminyl-L-lysyl-D-alanyl-D-alanine. ATP + Undecaprenyl-diphospho-N-acetylmuramoyl-(N-acetylglucosamine)-L-alanyl-gamma-D-glutamyl-L-lysyl-D-alanyl-D-alanine + Ammonia <=> ADP + Orthophosphate + Undecaprenyl-diphospho-N-acetylmuramoyl-(N-acetylglucosamine)-L-alanyl-D-isoglutaminyl-L-lysyl-D-alanyl-D-alanine (R05030, EC 6.3.5.13). Catalysed by lipid II isoglutaminyl synthase (glutamine-hydrolysing): CS378_18480; lipid II isoglutaminyl synthase (glutamine-hydrolysing): CS378_18485.
* XTP <=> Xanthosine 5'-phosphate. XTP + H2O <=> Xanthosine 5'-phosphate + Diphosphate (R02720, EC 3.6.1.66). Catalysed by XTP/dITP diphosphohydrolase: rdgB.
* Pantetheine <=> Pantetheine 4'-phosphate. ATP + Pantetheine <=> ADP + Pantetheine 4'-phosphate (R02971, EC 2.7.1.33). Catalysed by type I pantothenate kinase: CS378_22745; type III pantothenate kinase: CS378_19085.
* 3-Mercaptolactate <=> Mercaptopyruvate. 3-Mercaptolactate + NAD+ <=> Mercaptopyruvate + NADH + H+ (R03104, EC 1.1.1.27). Catalysed by L-lactate dehydrogenase: CS378_02120.
* UDP-N-acetylmuramoyl-L-alanine <=> UDP-N-acetylmuramate. ATP + UDP-N-acetylmuramate + L-Alanine <=> ADP + Orthophosphate + UDP-N-acetylmuramoyl-L-alanine (R03193, EC 6.3.2.8). Catalysed by UDP-N-acetylmuramate--alanine ligase: CS378_04985.
* O-Acetyl-L-homoserine <=> L-Cystathionine. O-Acetyl-L-homoserine + L-Cysteine <=> L-Cystathionine + Acetate (R03217, EC 2.5.1.48). Catalysed by cystathionine gamma-synthase: CS378_22695.
* 4-Trimethylammoniobutanal <=> 4-Trimethylammoniobutanoate. 4-Trimethylammoniobutanal + NAD+ + H2O <=> 4-Trimethylammoniobutanoate + NADH + H+ (R03283, EC 1.2.1.3). Catalysed by aldehyde dehydrogenase (NAD+): CS378_04105, CS378_10860, CS378_10900, CS378_12355, CS378_14175, CS378_14350, CS378_20930, CS378_24715.
* 3-Hydroxyphenylacetate <=> 3,4-Dihydroxyphenylacetate. 3-Hydroxyphenylacetate + Oxygen + NADH + H+ <=> 3,4-Dihydroxyphenylacetate + NAD+ + H2O (R03299, EC 1.14.14.9). Catalysed by 4-hydroxyphenylacetate 3-monooxygenase: CS378_09635, CS378_13990.
* 2-Carboxy-2,5-dihydro-5-oxofuran-2-acetate <=> 3-Carboxy-cis,cis-muconate (R03307, EC 5.5.1.2). Catalysed by 3-carboxy-cis,cis-muconate cycloisomerase: CS378_13820.
* 3-Carboxy-cis,cis-muconate <=> 3,4-Dihydroxybenzoate. 3,4-Dihydroxybenzoate + Oxygen <=> 3-Carboxy-cis,cis-muconate (R01631, EC 1.13.11.3). Catalysed by protocatechuate 3,4-dioxygenase, alpha subunit: pcaG (CS378_01070), pcaG (CS378_13815); protocatechuate 3,4-dioxygenase, beta subunit: CS378_01075, pcaH (CS378_13810).
* 2-Carboxy-2,5-dihydro-5-oxofuran-2-acetate <=> 2-Oxo-2,3-dihydrofuran-5-acetate. 2-Carboxy-2,5-dihydro-5-oxofuran-2-acetate <=> 2-Oxo-2,3-dihydrofuran-5-acetate + CO2 (R03470, EC 4.1.1.44). Catalysed by 4-carboxymuconolactone decarboxylase: CS378_20915, CS378_22765; 3-oxoadipate enol-lactonase / 4-carboxymuconolactone decarboxylase: CS378_13825.
* 3'-AMP <=> Adenosine. 3'-AMP + H2O <=> Adenosine + Orthophosphate (R01562, EC 3.1.3.6). Catalysed by 5'/3'-nucleotidase: CS378_09135.
* 3'-UMP <=> Uridine. 3'-UMP + H2O <=> Uridine + Orthophosphate (R01877, EC 3.1.3.6). Catalysed by 5'/3'-nucleotidase: CS378_09135.
* Carbamate <=> Carbamoyl phosphate. ATP + Carbamate <=> ADP + Carbamoyl phosphate (R01395, EC 6.3.5.5). Catalysed by carbamoyl-phosphate synthase large subunit: carB; carbamoyl-phosphate synthase small subunit: CS378_02835.
* D-Allose 6-phosphate <=> D-Allulose 6-phosphate (R09030, EC 5.3.1.6). Catalysed by ribose 5-phosphate isomerase B: CS378_00630.
* L-Selenocysteine <=> L-Alanine + Hydrogen selenide. L-Selenocysteine + Reduced acceptor <=> Hydrogen selenide + L-Alanine + Acceptor (R03599, EC 4.4.1.16). Catalysed by cysteine desulfurase / selenocysteine lyase: CS378_03085.
* Aminoacetone <=> Methylglyoxal. Aminoacetone + H2O + Oxygen <=> Methylglyoxal + Ammonia + Hydrogen peroxide (R02529, EC 1.4.3.21). Catalysed by primary-amine oxidase: CS378_18280.
* Glutaminyl-tRNA <=> L-Glutamyl-tRNA(Gln). Glutaminyl-tRNA + L-Glutamate + Orthophosphate + ADP <=> L-Glutamyl-tRNA(Gln) + L-Glutamine + ATP + H2O (R03905, EC 6.3.5.7). Catalysed by aspartyl-tRNA(Asn)/glutamyl-tRNA(Gln) amidotransferase subunit A: CS378_06015, CS378_07770, CS378_17955, CS378_24490; aspartyl-tRNA(Asn)/glutamyl-tRNA(Gln) amidotransferase subunit B: CS378_05985; aspartyl-tRNA(Asn)/glutamyl-tRNA(Gln) amidotransferase subunit C: CS378_06020.
* 3'-CMP <=> Cytidine. 3'-CMP + H2O <=> Cytidine + Orthophosphate (R02370, EC 3.1.3.6). Catalysed by 5'/3'-nucleotidase: CS378_09135.
* 3-Hydroxyisovaleryl-CoA <=> 3-Methylcrotonyl-CoA. 3-Hydroxyisovaleryl-CoA <=> 3-Methylcrotonyl-CoA + H2O (R04137, EC 4.2.1.17). Catalysed by enoyl-CoA hydratase: CS378_06125, CS378_25015; 3-hydroxyacyl-CoA dehydrogenase / enoyl-CoA hydratase / 3-hydroxybutyryl-CoA epimerase: CS378_18335.
* (2S,3S)-3-Hydroxy-2-methylbutanoyl-CoA <=> 2-Methylacetoacetyl-CoA. (2S,3S)-3-Hydroxy-2-methylbutanoyl-CoA + NAD+ <=> 2-Methylacetoacetyl-CoA + NADH + H+ (R04203, EC 1.1.1.35). Catalysed by 3-hydroxyacyl-CoA dehydrogenase: CS378_13420; 3-hydroxyacyl-CoA dehydrogenase / enoyl-CoA hydratase / 3-hydroxybutyryl-CoA epimerase: CS378_18335.
* (2S,3S)-3-Hydroxy-2-methylbutanoyl-CoA <=> 2-Methylbut-2-enoyl-CoA. (2S,3S)-3-Hydroxy-2-methylbutanoyl-CoA <=> 2-Methylbut-2-enoyl-CoA + H2O (R04204, EC 4.2.1.17). Catalysed by enoyl-CoA hydratase: CS378_06125, CS378_25015; 3-hydroxyacyl-CoA dehydrogenase / enoyl-CoA hydratase / 3-hydroxybutyryl-CoA epimerase: CS378_18335.
* 2-Methylbut-2-enoyl-CoA <=> (S)-2-Methylbutanoyl-CoA. (S)-2-Methylbutanoyl-CoA + Acceptor <=> 2-Methylbut-2-enoyl-CoA + Reduced acceptor (R03172, EC 1.3.8.5, 1.3.8.7). Catalysed by acyl-CoA dehydrogenase: CS378_06400, CS378_08260, CS378_10785, CS378_11720, CS378_12610, CS378_12630, CS378_13355, CS378_13620, CS378_14290, CS378_14385, CS378_15490, CS378_17495, CS378_22795; short-chain 2-methylacyl-CoA dehydrogenase: CS378_07870.
* 4-Hydroxyphenylethanol <=> 4-Hydroxyphenylacetaldehyde. 4-Hydroxyphenylethanol + NAD+ <=> 4-Hydroxyphenylacetaldehyde + NADH + H+ (R04304, EC 1.1.1.90). Catalysed by aryl-alcohol dehydrogenase: CS378_10855.
* 3-(3-Hydroxyphenyl)propanoic acid <=> 3-(2,3-Dihydroxyphenyl)propanoate. 3-(3-Hydroxyphenyl)propanoic acid + Oxygen + NADH + H+ <=> 3-(2,3-Dihydroxyphenyl)propanoate + H2O + NAD+ (R06786, EC 1.14.13.127). Catalysed by 3-(3-hydroxy-phenyl)propionate hydroxylase: CS378_23915, CS378_24145.
* Phenylpropanoate <=> cis-3-(Carboxy-ethyl)-3,5-cyclo-hexadiene-1,2-diol. Phenylpropanoate + Oxygen + NADH + H+ <=> cis-3-(Carboxy-ethyl)-3,5-cyclo-hexadiene-1,2-diol + NAD+ (R06782, EC 1.14.12.19). Catalysed by 3-phenylpropionate/trans-cinnamate dioxygenase ferredoxin reductase component: CS378_00620, CS378_10850, CS378_10890, CS378_12270, CS378_14180, CS378_16875, CS378_24165; 3-phenylpropionate/trans-cinnamate dioxygenase subunit alpha: CS378_24180; 3-phenylpropionate/trans-cinnamate dioxygenase ferredoxin component: CS378_24190.
* 5-Hydroxyindoleacetaldehyde <=> 5-Hydroxyindoleacetate. 5-Hydroxyindoleacetaldehyde + NAD+ + H2O <=> 5-Hydroxyindoleacetate + H+ + NADH (R04903, EC 1.2.1.3). Catalysed by aldehyde dehydrogenase (NAD+): CS378_04105, CS378_10860, CS378_10900, CS378_12355, CS378_14175, CS378_14350, CS378_20930, CS378_24715.
* Se-Methyl-L-selenocysteine <=> Methaneselenol. Se-Methyl-L-selenocysteine + H2O <=> Pyruvate + Ammonia + Methaneselenol (R09366, EC 4.4.1.1). Catalysed by cystathionine gamma-lyase: CS378_05850.
* L-Selenocysteine <=> L-Selenocystathionine. O-Phosphorylhomoserine + L-Selenocysteine <=> L-Selenocystathionine + Orthophosphate (R04944, EC 2.5.1.48). Catalysed by cystathionine gamma-synthase: CS378_22695.
* L-Selenocystathionine <=> Selenohomocysteine. L-Selenocystathionine + H2O <=> Selenohomocysteine + Ammonia + Pyruvate (R04941, EC 4.4.1.13). Catalysed by cysteine-S-conjugate beta-lyase: CS378_20440.
* Selenohomocysteine <=> L-Selenomethionine. Selenohomocysteine + 5-Methyltetrahydropteroyltri-L-glutamate <=> L-Selenomethionine + Tetrahydropteroyltri-L-glutamate (R09365, EC 2.1.1.13, 2.1.1.14). Catalysed by 5-methyltetrahydrofolate--homocysteine methyltransferase: metH; 5-methyltetrahydropteroyltriglutamate--homocysteine methyltransferase: CS378_09240.
* L-Selenomethionine <=> Methaneselenol. L-Selenomethionine + H2O <=> Methaneselenol + Ammonia + 2-Oxobutanoate (R04770, EC 4.4.1.1). Catalysed by cystathionine gamma-lyase: CS378_05850.
* L-Selenomethionine <=> Selenomethionyl-tRNA(Met). ATP + L-Selenomethionine + tRNA(Met) <=> AMP + Diphosphate + Selenomethionyl-tRNA(Met) (R04773, EC 6.1.1.10). Catalysed by methionyl-tRNA synthetase: CS378_22230.
* L-Selenocysteine <=> L-Selenocystathionine. O-Succinyl-L-homoserine + L-Selenocysteine <=> L-Selenocystathionine + Succinate (R04946, EC 2.5.1.48). Catalysed by cystathionine gamma-synthase: CS378_22695.
* Guanosine 3'-phosphate <=> Guanosine. Guanosine 3'-phosphate + H2O <=> Guanosine + Orthophosphate (R02148, EC 3.1.3.6). Catalysed by 5'/3'-nucleotidase: CS378_09135.
* trans-3-Chloroacrylic acid <=> trans-3-Chloroallyl aldehyde. trans-3-Chloroallyl aldehyde + H2O <=> trans-3-Chloroacrylic acid + 2 H+ (R05237, EC 1.2.1.3). Catalysed by aldehyde dehydrogenase (NAD+): CS378_04105, CS378_10860, CS378_10900, CS378_12355, CS378_14175, CS378_14350, CS378_20930, CS378_24715.
* trans-3-Chloroallyl aldehyde <=> trans-3-Chloro-2-propene-1-ol. trans-3-Chloro-2-propene-1-ol + NAD+ <=> trans-3-Chloroallyl aldehyde + NADH + H+ (R05233, EC 1.1.1.1). Catalysed by S-(hydroxymethyl)glutathione dehydrogenase / alcohol dehydrogenase: CS378_05535; acetaldehyde dehydrogenase / alcohol dehydrogenase: CS378_03860; alcohol dehydrogenase, propanol-preferring: CS378_07205, CS378_21040.
* cis-3-Chloroacrylic acid <=> cis-3-Chloroallyl aldehyde. cis-3-Chloroallyl aldehyde + H2O <=> cis-3-Chloroacrylic acid + 2 H+ (R05238, EC 1.2.1.3). Catalysed by aldehyde dehydrogenase (NAD+): CS378_04105, CS378_10860, CS378_10900, CS378_12355, CS378_14175, CS378_14350, CS378_20930, CS378_24715.
* cis-3-Chloroallyl aldehyde <=> cis-3-Chloro-2-propene-1-ol. cis-3-Chloro-2-propene-1-ol + NAD+ <=> cis-3-Chloroallyl aldehyde + NADH + H+ (R05234, EC 1.1.1.1). Catalysed by S-(hydroxymethyl)glutathione dehydrogenase / alcohol dehydrogenase: CS378_05535; acetaldehyde dehydrogenase / alcohol dehydrogenase: CS378_03860; alcohol dehydrogenase, propanol-preferring: CS378_07205, CS378_21040.
* Chloroacetic acid <=> Chloroacetaldehyde. Chloroacetaldehyde + NAD+ + H2O <=> Chloroacetic acid + NADH + H+ (R05286, EC 1.2.1.3). Catalysed by aldehyde dehydrogenase (NAD+): CS378_04105, CS378_10860, CS378_10900, CS378_12355, CS378_14175, CS378_14350, CS378_20930, CS378_24715.
* Chloroacetic acid <=> Glycolate. Chloroacetic acid + H2O <=> Glycolate + Hydrochloric acid (R05287, EC 3.8.1.2, 3.8.1.3). Catalysed by 2-haloacid dehalogenase: CS378_15650; haloacetate dehalogenase: CS378_13545.
* Adipyl-CoA <=> 5-Carboxy-2-pentenoyl-CoA. Adipyl-CoA + FAD <=> 5-Carboxy-2-pentenoyl-CoA + FADH2 (R06943, EC 1.3.99.-). Catalysed by acyl-CoA dehydrogenase: CS378_14775.
* 2-Chloromaleylacetate <=> 2-Maleylacetate. 2-Chloromaleylacetate + NADH <=> 2-Maleylacetate + NAD+ + Cl- (R05355, EC 1.3.1.32). Catalysed by maleylacetate reductase: CS378_22240, CS378_24125.
* 4-Chlorophenol <=> 4-Chlorocatechol. 4-Chlorophenol + Oxygen + NADPH + H+ <=> 4-Chlorocatechol + NADP+ + H2O (R05441, EC 1.14.13.20). Catalysed by 2,4-dichlorophenol 6-monooxygenase: CS378_24130.
* Cobalt-precorrin 3 <=> Cobalt-precorrin 4. Cobalt-precorrin 3 + S-Adenosyl-L-methionine <=> Cobalt-precorrin 4 + S-Adenosyl-L-homocysteine (R05809, EC 2.1.1.131). Catalysed by precorrin-2 C20-methyltransferase / precorrin-3B C17-methyltransferase: CS378_09905.
* 4'-Hydroxyacetophenone <=> 4-Hydroxyphenyl acetate. 4'-Hydroxyacetophenone + NADPH + H+ + Oxygen <=> 4-Hydroxyphenyl acetate + NADP+ + H2O (R06892, EC 1.14.13.84). Catalysed by 4-hydroxyacetophenone monooxygenase: CS378_11525.
* 2-Fluorobenzoate <=> 2-Fluorocyclohexadiene-cis,cis-1,2-diol-1-carboxylate. 2-Fluorobenzoate + NADH + H+ + Oxygen <=> 2-Fluorocyclohexadiene-cis,cis-1,2-diol-1-carboxylate + NAD+ (R08100, EC 1.14.12.10). Catalysed by benzoate/toluate 1,2-dioxygenase subunit alpha: benA; benzoate/toluate 1,2-dioxygenase subunit beta: benB; benzoate/toluate 1,2-dioxygenase reductase component: CS378_14025.
* 3-Fluorobenzoate <=> 5-Fluorocyclohexadiene-cis,cis-1,2-diol-1-carboxylate. 3-Fluorobenzoate + NADH + H+ + Oxygen <=> 5-Fluorocyclohexadiene-cis,cis-1,2-diol-1-carboxylate + NAD+ (R08109, EC 1.14.12.10). Catalysed by benzoate/toluate 1,2-dioxygenase subunit alpha: benA; benzoate/toluate 1,2-dioxygenase subunit beta: benB; benzoate/toluate 1,2-dioxygenase reductase component: CS378_14025.
* 5-Fluorocyclohexadiene-cis,cis-1,2-diol-1-carboxylate <=> 4-Fluorocatechol. 5-Fluorocyclohexadiene-cis,cis-1,2-diol-1-carboxylate + NAD+ <=> 4-Fluorocatechol + NADH + CO2 + H+ (R08112, EC 1.3.1.25). Catalysed by dihydroxycyclohexadiene carboxylate dehydrogenase: benD.
* 4-Fluorocatechol <=> 3-Fluoro-cis,cis-muconate. 4-Fluorocatechol + Oxygen <=> 3-Fluoro-cis,cis-muconate (R08115, EC 1.13.11.1). Catalysed by catechol 1,2-dioxygenase: catA.
* 3-Fluoro-cis,cis-muconate <=> 4-Fluoromuconolactone (R08116, EC 5.5.1.1). Catalysed by muconate cycloisomerase: CS378_13960.
* 4-Fluorobenzoate <=> 4-Fluorocyclohexadiene-cis,cis-1,2-diol-1-carboxylate. 4-Fluorobenzoate + NADH + H+ + Oxygen <=> 4-Fluorocyclohexadiene-cis,cis-1,2-diol-1-carboxylate + NAD+ (R08110, EC 1.14.12.10). Catalysed by benzoate/toluate 1,2-dioxygenase subunit alpha: benA; benzoate/toluate 1,2-dioxygenase subunit beta: benB; benzoate/toluate 1,2-dioxygenase reductase component: CS378_14025.
* 4-Fluorocyclohexadiene-cis,cis-1,2-diol-1-carboxylate <=> 4-Fluorocatechol. 4-Fluorocyclohexadiene-cis,cis-1,2-diol-1-carboxylate + NAD+ <=> 4-Fluorocatechol + NADH + CO2 + H+ (R08113, EC 1.3.1.25). Catalysed by dihydroxycyclohexadiene carboxylate dehydrogenase: benD.
* Linamarin <=> Acetone cyanohydrin. Linamarin + H2O <=> Acetone cyanohydrin + beta-D-Glucose (R10040, EC 3.2.1.21). Catalysed by beta-glucosidase: CS378_04640.
* Biotin sulfoxide <=> Biotin. Biotin sulfoxide + NADPH + H+ <=> Biotin + NADP+ + H2O (R10127, EC 1.-.-.-). Catalysed by biotin/methionine sulfoxide reductase: CS378_02115.
* Propane <=> Propan-2-ol. Propane + NADH + H+ + Oxygen <=> Propan-2-ol + NAD+ + H2O (R10702, EC 1.14.13.227). Catalysed by propane 2-monooxygenase large subunit: CS378_15785; propane 2-monooxygenase small subunit: CS378_15775; propane monooxygenase reductase component: CS378_15780; propane monooxygenase coupling protein: CS378_15770.
* Propan-2-ol <=> Acetone. Propan-2-ol + NAD+ <=> Acetone + NADH + H+ (R10703, EC 1.1.1.-). Catalysed by alcohol dehydrogenase: CS378_24055; NAD+-dependent secondary alcohol dehydrogenase Adh1: CS378_15755.
* (S)-2-Aminobutanoate <=> 2-Oxobutanoate. (S)-2-Aminobutanoate + 2-Oxoglutarate <=> 2-Oxobutanoate + L-Glutamate (R10991, EC 2.6.1.42). Catalysed by branched-chain amino acid aminotransferase: CS378_05265.
* (S)-2-Aminobutanoate <=> gamma-L-Glutamyl-L-2-aminobutyrate. ATP + L-Glutamate + (S)-2-Aminobutanoate <=> ADP + Orthophosphate + gamma-L-Glutamyl-L-2-aminobutyrate (R10993, EC 6.3.2.2). Catalysed by glutamate---cysteine ligase: egtA.
* Triacylated phosphatidyl-myo-inositol tetramannoside <=> Triacylated phosphatidyl-myo-inositol pentamannoside. beta-D-Mannosylphosphodecaprenol + Triacylated phosphatidyl-myo-inositol tetramannoside <=> Decaprenol phosphate + Triacylated phosphatidyl-myo-inositol pentamannoside (R11997, EC 2.4.1.-). Catalysed by alpha-1,2-mannosyltransferase: CS378_23285.
* Bilirubin <=> Biliverdin. Bilirubin + Oxidised coenzyme F420-(gamma-Glu)n <=> Biliverdin + Reduced coenzyme F420-(gamma-Glu)n (R12481, EC 1.3.98.-). Catalysed by F420H(2)-dependent biliverdin reductase: CS378_03560.
* Daidzin <=> Daidzein. Daidzin + H2O <=> Daidzein + beta-D-Glucose (R13051, EC 3.2.1.21). Catalysed by beta-glucosidase: CS378_04640.
* 2-Aminoethylphosphonate <=> Phosphonoacetaldehyde. 2-Aminoethylphosphonate + Oxygen + H2O <=> Phosphonoacetaldehyde + Ammonia + Hydrogen peroxide (R13389, EC 1.5.3.27). Catalysed by 2-(methylaminoethyl)phosphonate oxidase: CS378_21985.

Other genes on the map
* CS378_10130: steroid delta-isomerase [K01822; EC 5.3.3.1]
* CS378_15850: steroid delta-isomerase [K01822; EC 5.3.3.1]
* CS378_19785: ketosteroid isomerase [K01822; EC 5.3.3.1]
* atpB (CS378_25165): ATP synthase F0 subunit A [K02108]
* CS378_25175: F0F1 ATP synthase subunit B [K02109]
* CS378_25170: ATP F0F1 synthase subunit C [K02110]
* CS378_25185: F0F1 ATP synthase subunit alpha [K02111; EC 7.1.2.2, 7.2.2.1]
* atpD (CS378_25195): F0F1 ATP synthase subunit beta [K02112; EC 7.1.2.2, 7.2.2.1]
* CS378_25180: F0F1 ATP synthase subunit delta [K02113]
* CS378_25200: F0F1 ATP synthase subunit epsilon [K02114]
* CS378_25190: F0F1 ATP synthase subunit gamma [K02115]
* ctaD (CS378_02325): cytochrome c oxidase subunit I [K02274; EC 7.1.1.9]
* ctaD (CS378_15810): cytochrome c oxidase subunit I [K02274; EC 7.1.1.9]
* CS378_05225: cytochrome C oxidase subunit II [K02275; EC 7.1.1.9]
* CS378_05190: heme-copper oxidase subunit III [K02276; EC 7.1.1.9]
* CS378_20540: copper-binding protein [K02638]
* CS378_05020: penicillin-binding protein 2 [K03587; EC 3.4.16.4]
* CS378_11390: glycosyltransferase [K03814; EC 2.4.99.28]
* CS378_17620: aromatic ring-hydroxylating dioxygenase subunit alpha [K03862; EC 1.14.13.82]
* CS378_17625: oxidoreductase [K03863]
* CS378_03690: NAD(P)/FAD-dependent oxidoreductase [K03885; EC 1.6.5.9]
* CS378_13925: NAD(P)/FAD-dependent oxidoreductase [K03885; EC 1.6.5.9]
* CS378_22220: dehydrogenase [K03885; EC 1.6.5.9]
* CS378_05195: cytochrome C [K03889; EC 7.1.1.8]
* CS378_05200: menaquinol-cytochrome C reductase [K03890; EC 7.1.1.8]
* CS378_05205: cytochrome bc complex cytochrome b subunit [K03891; EC 7.1.1.8]
* CS378_16260: penicillin-binding protein 2 [K05364]
* dacB (CS378_19010): D-alanyl-D-alanine carboxypeptidase/D-alanyl-D-alanine-endopeptidase [K07259; EC 3.4.16.4, 3.4.21.-]
* CS378_20095: L-lysine 6-monooxygenase [K10531; EC 1.14.13.195, 1.14.13.196]
* CS378_17750: arabinofuranosyltransferase [K13686; EC 2.4.2.46]
* CS378_17665: hypothetical protein [K13687; EC 2.4.2.-]
